A KEGG organism pathway
Organism: Enterovibrio litoreus (Prokaryotes > Bacteria > other Gammaproteobacteria > Enterovibrio)
Derived from the reference map by orthology, which does not show that the pathway is active here.
Only part of this genome's gene assignments is listed here. (part 1 of 5)

## Reaction sequence 1 (genes listed for only part of it)
(1) Palmitoyl-CoA <=> trans-Hexadec-2-enoyl-CoA. Reaction R01279.
(2) trans-Hexadec-2-enoyl-CoA <=> (S)-3-Hydroxyhexadecanoyl-CoA. (S)-3-Hydroxyhexadecanoyl-CoA <=> trans-Hexadec-2-enoyl-CoA + H2O (R04738, EC 4.2.1.17). Catalysed by 3-hydroxyacyl-CoA dehydrogenase / enoyl-CoA hydratase / 3-hydroxybutyryl-CoA epimerase: fadJ (AB8599_11365); 3-hydroxyacyl-CoA dehydrogenase / enoyl-CoA hydratase / 3-hydroxybutyryl-CoA epimerase / enoyl-CoA isomerase: fadB (AB8599_00070).
(3) (S)-3-Hydroxyhexadecanoyl-CoA <=> 3-Oxopalmitoyl-CoA. (S)-3-Hydroxyhexadecanoyl-CoA + NAD+ <=> 3-Oxopalmitoyl-CoA + NADH + H+ (R04737, EC 1.1.1.35). Catalysed by 3-hydroxyacyl-CoA dehydrogenase / enoyl-CoA hydratase / 3-hydroxybutyryl-CoA epimerase: fadJ; 3-hydroxyacyl-CoA dehydrogenase / enoyl-CoA hydratase / 3-hydroxybutyryl-CoA epimerase / enoyl-CoA isomerase: fadB.
(4) 3-Oxopalmitoyl-CoA <=> Tetradecanoyl-CoA + Acetyl-CoA. Tetradecanoyl-CoA + Acetyl-CoA <=> CoA + 3-Oxopalmitoyl-CoA (R03991, EC 2.3.1.16). Catalysed by acetyl-CoA acyltransferase: fadA (AB8599_00065), fadI (AB8599_11370).
(5) Tetradecanoyl-CoA <=> trans-Tetradec-2-enoyl-CoA. Reaction R03990.
(6) trans-Tetradec-2-enoyl-CoA <=> (S)-3-Hydroxytetradecanoyl-CoA. (S)-3-Hydroxytetradecanoyl-CoA <=> trans-Tetradec-2-enoyl-CoA + H2O (R04740, EC 4.2.1.17). Catalysed by 3-hydroxyacyl-CoA dehydrogenase / enoyl-CoA hydratase / 3-hydroxybutyryl-CoA epimerase: fadJ; 3-hydroxyacyl-CoA dehydrogenase / enoyl-CoA hydratase / 3-hydroxybutyryl-CoA epimerase / enoyl-CoA isomerase: fadB.
(7) (S)-3-Hydroxytetradecanoyl-CoA <=> 3-Oxotetradecanoyl-CoA. (S)-3-Hydroxytetradecanoyl-CoA + NAD+ <=> 3-Oxotetradecanoyl-CoA + NADH (R04739, EC 1.1.1.35). Catalysed by 3-hydroxyacyl-CoA dehydrogenase / enoyl-CoA hydratase / 3-hydroxybutyryl-CoA epimerase: fadJ; 3-hydroxyacyl-CoA dehydrogenase / enoyl-CoA hydratase / 3-hydroxybutyryl-CoA epimerase / enoyl-CoA isomerase: fadB.
(8) 3-Oxotetradecanoyl-CoA <=> Lauroyl-CoA + Acetyl-CoA. Lauroyl-CoA + Acetyl-CoA <=> CoA + 3-Oxotetradecanoyl-CoA (R03858, EC 2.3.1.16). Catalysed by acetyl-CoA acyltransferase: fadA, fadI.
(9) Lauroyl-CoA <=> 2-trans-Dodecenoyl-CoA. Reaction R03857.
(10) 2-trans-Dodecenoyl-CoA <=> (S)-3-Hydroxydodecanoyl-CoA. (S)-3-Hydroxydodecanoyl-CoA <=> 2-trans-Dodecenoyl-CoA + H2O (R04170, EC 4.2.1.17). Catalysed by 3-hydroxyacyl-CoA dehydrogenase / enoyl-CoA hydratase / 3-hydroxybutyryl-CoA epimerase: fadJ; 3-hydroxyacyl-CoA dehydrogenase / enoyl-CoA hydratase / 3-hydroxybutyryl-CoA epimerase / enoyl-CoA isomerase: fadB.
(11) (S)-3-Hydroxydodecanoyl-CoA <=> 3-Oxododecanoyl-CoA. (S)-3-Hydroxydodecanoyl-CoA + NAD+ <=> 3-Oxododecanoyl-CoA + NADH + H+ (R04741, EC 1.1.1.35). Catalysed by 3-hydroxyacyl-CoA dehydrogenase / enoyl-CoA hydratase / 3-hydroxybutyryl-CoA epimerase: fadJ; 3-hydroxyacyl-CoA dehydrogenase / enoyl-CoA hydratase / 3-hydroxybutyryl-CoA epimerase / enoyl-CoA isomerase: fadB.
(12) 3-Oxododecanoyl-CoA <=> Decanoyl-CoA + Acetyl-CoA. Decanoyl-CoA + Acetyl-CoA <=> CoA + 3-Oxododecanoyl-CoA (R04742, EC 2.3.1.16). Catalysed by acetyl-CoA acyltransferase: fadA, fadI.
(13) Decanoyl-CoA <=> trans-Dec-2-enoyl-CoA. Reaction R04754.
(14) trans-Dec-2-enoyl-CoA <=> (S)-Hydroxydecanoyl-CoA. (S)-Hydroxydecanoyl-CoA <=> trans-Dec-2-enoyl-CoA + H2O (R04744, EC 4.2.1.17). Catalysed by 3-hydroxyacyl-CoA dehydrogenase / enoyl-CoA hydratase / 3-hydroxybutyryl-CoA epimerase: fadJ; 3-hydroxyacyl-CoA dehydrogenase / enoyl-CoA hydratase / 3-hydroxybutyryl-CoA epimerase / enoyl-CoA isomerase: fadB.
(15) (S)-Hydroxydecanoyl-CoA <=> 3-Oxodecanoyl-CoA. Reaction R04743.
(16) 3-Oxodecanoyl-CoA <=> Octanoyl-CoA + Acetyl-CoA. Octanoyl-CoA + Acetyl-CoA <=> CoA + 3-Oxodecanoyl-CoA (R03778, EC 2.3.1.16). Catalysed by acetyl-CoA acyltransferase: fadA, fadI.
(17) Octanoyl-CoA <=> trans-Oct-2-enoyl-CoA. Reaction R03777.
(18) trans-Oct-2-enoyl-CoA <=> (S)-3-Hydroxyoctanoyl-CoA. (S)-3-Hydroxyoctanoyl-CoA <=> trans-Oct-2-enoyl-CoA + H2O (R04746, EC 4.2.1.17). Catalysed by 3-hydroxyacyl-CoA dehydrogenase / enoyl-CoA hydratase / 3-hydroxybutyryl-CoA epimerase: fadJ; 3-hydroxyacyl-CoA dehydrogenase / enoyl-CoA hydratase / 3-hydroxybutyryl-CoA epimerase / enoyl-CoA isomerase: fadB.
(19) (S)-3-Hydroxyoctanoyl-CoA <=> 3-Oxooctanoyl-CoA. (S)-3-Hydroxyoctanoyl-CoA + NAD+ <=> 3-Oxooctanoyl-CoA + NADH + H+ (R04745, EC 1.1.1.35). Catalysed by 3-hydroxyacyl-CoA dehydrogenase / enoyl-CoA hydratase / 3-hydroxybutyryl-CoA epimerase: fadJ; 3-hydroxyacyl-CoA dehydrogenase / enoyl-CoA hydratase / 3-hydroxybutyryl-CoA epimerase / enoyl-CoA isomerase: fadB.
(20) 3-Oxooctanoyl-CoA <=> Hexanoyl-CoA + Acetyl-CoA. Hexanoyl-CoA + Acetyl-CoA <=> CoA + 3-Oxooctanoyl-CoA (R04747, EC 2.3.1.16). Catalysed by acetyl-CoA acyltransferase: fadA, fadI.
(21) Hexanoyl-CoA <=> trans-Hex-2-enoyl-CoA. Reaction R04751.
(22) trans-Hex-2-enoyl-CoA <=> (S)-Hydroxyhexanoyl-CoA. (S)-Hydroxyhexanoyl-CoA <=> trans-Hex-2-enoyl-CoA + H2O (R04749, EC 4.2.1.17). Catalysed by 3-hydroxyacyl-CoA dehydrogenase / enoyl-CoA hydratase / 3-hydroxybutyryl-CoA epimerase: fadJ; 3-hydroxyacyl-CoA dehydrogenase / enoyl-CoA hydratase / 3-hydroxybutyryl-CoA epimerase / enoyl-CoA isomerase: fadB.
(23) (S)-Hydroxyhexanoyl-CoA <=> 3-Oxohexanoyl-CoA. (S)-Hydroxyhexanoyl-CoA + NAD+ <=> 3-Oxohexanoyl-CoA + NADH + H+ (R04748, EC 1.1.1.35). Catalysed by 3-hydroxyacyl-CoA dehydrogenase / enoyl-CoA hydratase / 3-hydroxybutyryl-CoA epimerase: fadJ; 3-hydroxyacyl-CoA dehydrogenase / enoyl-CoA hydratase / 3-hydroxybutyryl-CoA epimerase / enoyl-CoA isomerase: fadB.
(24) 3-Oxohexanoyl-CoA <=> Butanoyl-CoA + Acetyl-CoA. Acetyl-CoA + Butanoyl-CoA <=> CoA + 3-Oxohexanoyl-CoA (R01177, EC 2.3.1.16). Catalysed by acetyl-CoA acyltransferase: fadA, fadI.
(25) Butanoyl-CoA <=> Crotonoyl-CoA. Reaction R01175.
(26) Crotonoyl-CoA <=> (S)-3-Hydroxybutanoyl-CoA. (S)-3-Hydroxybutanoyl-CoA <=> Crotonoyl-CoA + H2O (R03026, EC 4.2.1.17). Catalysed by 3-hydroxyacyl-CoA dehydrogenase / enoyl-CoA hydratase / 3-hydroxybutyryl-CoA epimerase: fadJ; 3-hydroxyacyl-CoA dehydrogenase / enoyl-CoA hydratase / 3-hydroxybutyryl-CoA epimerase / enoyl-CoA isomerase: fadB.
(27) (S)-3-Hydroxybutanoyl-CoA <=> Acetoacetyl-CoA. (S)-3-Hydroxybutanoyl-CoA + NAD+ <=> Acetoacetyl-CoA + NADH + H+ (R01975, EC 1.1.1.35). Catalysed by 3-hydroxyacyl-CoA dehydrogenase / enoyl-CoA hydratase / 3-hydroxybutyryl-CoA epimerase: fadJ; 3-hydroxyacyl-CoA dehydrogenase / enoyl-CoA hydratase / 3-hydroxybutyryl-CoA epimerase / enoyl-CoA isomerase: fadB.
(28) Acetoacetyl-CoA <=> Acetyl-CoA. 2 Acetyl-CoA <=> CoA + Acetoacetyl-CoA (R00238, EC 2.3.1.16). Catalysed by acetyl-CoA acyltransferase: fadA, fadI.

## Reaction sequence 2 (genes listed for only part of it)
(1) Acetyl-[acyl-carrier protein] + Malonyl-[acyl-carrier protein] <=> Acetoacetyl-[acp]. Acetyl-[acyl-carrier protein] + Malonyl-[acyl-carrier protein] <=> Acetoacetyl-[acp] + CO2 + Acyl-carrier protein (R04355, EC 2.3.1.179, 2.3.1.41). Catalysed by 3-oxoacyl-[acyl-carrier-protein] synthase I: fabB (AB8599_11315), AB8599_13115, AB8599_20505; 3-oxoacyl-[acyl-carrier-protein] synthase II: fabF (AB8599_09185).
(2) Acetoacetyl-[acp] <=> (3R)-3-Hydroxybutanoyl-[acyl-carrier protein]. Reaction R04533.
(3) (3R)-3-Hydroxybutanoyl-[acyl-carrier protein] <=> But-2-enoyl-[acyl-carrier protein]. (3R)-3-Hydroxybutanoyl-[acyl-carrier protein] <=> But-2-enoyl-[acyl-carrier protein] + H2O (R04428, EC 4.2.1.59). Catalysed by 3-hydroxyacyl-[acyl-carrier protein] dehydratase / trans-2-decenoyl-[acyl-carrier protein] isomerase: fabA (AB8599_07305).
(4) But-2-enoyl-[acyl-carrier protein] <=> Butyryl-[acp]. Reaction R04429 or R04430.
(5) Butyryl-[acp] + Malonyl-[acyl-carrier protein] <=> 3-Oxohexanoyl-[acp]. Butyryl-[acp] + Malonyl-[acyl-carrier protein] <=> 3-Oxohexanoyl-[acp] + CO2 + Acyl-carrier protein (R04952, EC 2.3.1.179, 2.3.1.41). Catalysed by 3-oxoacyl-[acyl-carrier-protein] synthase I: fabB, AB8599_13115, AB8599_20505; 3-oxoacyl-[acyl-carrier-protein] synthase II: fabF.
(6) 3-Oxohexanoyl-[acp] <=> (3R)-3-Hydroxyhexanoyl-[acyl-carrier protein]. Reaction R04953.
(7) (3R)-3-Hydroxyhexanoyl-[acyl-carrier protein] <=> trans-Hex-2-enoyl-[acp]. (3R)-3-Hydroxyhexanoyl-[acyl-carrier protein] <=> trans-Hex-2-enoyl-[acp] + H2O (R04954, EC 4.2.1.59). Catalysed by 3-hydroxyacyl-[acyl-carrier protein] dehydratase / trans-2-decenoyl-[acyl-carrier protein] isomerase: fabA.
(8) trans-Hex-2-enoyl-[acp] <=> Hexanoyl-[acp]. Reaction R04955 or R04956.
(9) Hexanoyl-[acp] + Malonyl-[acyl-carrier protein] <=> 3-Oxooctanoyl-[acp]. Hexanoyl-[acp] + Malonyl-[acyl-carrier protein] <=> 3-Oxooctanoyl-[acp] + CO2 + Acyl-carrier protein (R04957, EC 2.3.1.179, 2.3.1.41). Catalysed by 3-oxoacyl-[acyl-carrier-protein] synthase I: fabB, AB8599_13115, AB8599_20505; 3-oxoacyl-[acyl-carrier-protein] synthase II: fabF.
(10) 3-Oxooctanoyl-[acp] <=> (3R)-3-Hydroxyoctanoyl-[acyl-carrier protein]. Reaction R04536.
(11) (3R)-3-Hydroxyoctanoyl-[acyl-carrier protein] <=> trans-Oct-2-enoyl-[acp]. (3R)-3-Hydroxyoctanoyl-[acyl-carrier protein] <=> trans-Oct-2-enoyl-[acp] + H2O (R04537, EC 4.2.1.59). Catalysed by 3-hydroxyacyl-[acyl-carrier protein] dehydratase / trans-2-decenoyl-[acyl-carrier protein] isomerase: fabA.
(12) trans-Oct-2-enoyl-[acp] <=> Octanoyl-[acp]. Reaction R04958 or R04959.
(13) Octanoyl-[acp] + Malonyl-[acyl-carrier protein] <=> 3-Oxodecanoyl-[acp]. Octanoyl-[acp] + Malonyl-[acyl-carrier protein] <=> 3-Oxodecanoyl-[acp] + CO2 + Acyl-carrier protein (R04960, EC 2.3.1.179, 2.3.1.41). Catalysed by 3-oxoacyl-[acyl-carrier-protein] synthase I: fabB, AB8599_13115, AB8599_20505; 3-oxoacyl-[acyl-carrier-protein] synthase II: fabF.
(14) 3-Oxodecanoyl-[acp] <=> (3R)-3-Hydroxydecanoyl-[acyl-carrier protein]. Reaction R04534.
(15) (3R)-3-Hydroxydecanoyl-[acyl-carrier protein] <=> trans-Dec-2-enoyl-[acp]. (3R)-3-Hydroxydecanoyl-[acyl-carrier protein] <=> trans-Dec-2-enoyl-[acp] + H2O (R04535, EC 4.2.1.59). Catalysed by 3-hydroxyacyl-[acyl-carrier protein] dehydratase / trans-2-decenoyl-[acyl-carrier protein] isomerase: fabA.
(16) trans-Dec-2-enoyl-[acp] <=> Decanoyl-[acp]. Reaction R04961 or R04962.
(17) Decanoyl-[acp] + Malonyl-[acyl-carrier protein] <=> 3-Oxododecanoyl-[acp]. Decanoyl-[acp] + Malonyl-[acyl-carrier protein] <=> 3-Oxododecanoyl-[acp] + CO2 + Acyl-carrier protein (R04963, EC 2.3.1.179, 2.3.1.41). Catalysed by 3-oxoacyl-[acyl-carrier-protein] synthase I: fabB, AB8599_13115, AB8599_20505; 3-oxoacyl-[acyl-carrier-protein] synthase II: fabF.
(18) 3-Oxododecanoyl-[acp] <=> (3R)-3-Hydroxydodecanoyl-[acyl-carrier protein]. Reaction R04964.
(19) (3R)-3-Hydroxydodecanoyl-[acyl-carrier protein] <=> trans-Dodec-2-enoyl-[acp]. (3R)-3-Hydroxydodecanoyl-[acyl-carrier protein] <=> trans-Dodec-2-enoyl-[acp] + H2O (R04965, EC 4.2.1.59). Catalysed by 3-hydroxyacyl-[acyl-carrier protein] dehydratase / trans-2-decenoyl-[acyl-carrier protein] isomerase: fabA.
(20) trans-Dodec-2-enoyl-[acp] <=> Dodecanoyl-[acyl-carrier protein]. Reaction R04724 or R04725.
(21) Dodecanoyl-[acyl-carrier protein] + Malonyl-[acyl-carrier protein] <=> 3-Oxotetradecanoyl-[acp]. Dodecanoyl-[acyl-carrier protein] + Malonyl-[acyl-carrier protein] <=> 3-Oxotetradecanoyl-[acp] + CO2 + Acyl-carrier protein (R04726, EC 2.3.1.179, 2.3.1.41). Catalysed by 3-oxoacyl-[acyl-carrier-protein] synthase I: fabB, AB8599_13115, AB8599_20505; 3-oxoacyl-[acyl-carrier-protein] synthase II: fabF.
(22) 3-Oxotetradecanoyl-[acp] <=> (3R)-3-Hydroxytetradecanoyl-[acyl-carrier protein]. Reaction R04566.
(23) (3R)-3-Hydroxytetradecanoyl-[acyl-carrier protein] <=> trans-Tetradec-2-enoyl-[acp]. (3R)-3-Hydroxytetradecanoyl-[acyl-carrier protein] <=> trans-Tetradec-2-enoyl-[acp] + H2O (R04568, EC 4.2.1.59). Catalysed by 3-hydroxyacyl-[acyl-carrier protein] dehydratase / trans-2-decenoyl-[acyl-carrier protein] isomerase: fabA.
(24) trans-Tetradec-2-enoyl-[acp] <=> Tetradecanoyl-[acp]. Reaction R04966 or R04967.
(25) Tetradecanoyl-[acp] + Malonyl-[acyl-carrier protein] <=> 3-Oxohexadecanoyl-[acp]. Tetradecanoyl-[acp] + Malonyl-[acyl-carrier protein] <=> 3-Oxohexadecanoyl-[acp] + CO2 + Acyl-carrier protein (R04968, EC 2.3.1.179, 2.3.1.41). Catalysed by 3-oxoacyl-[acyl-carrier-protein] synthase I: fabB, AB8599_13115, AB8599_20505; 3-oxoacyl-[acyl-carrier-protein] synthase II: fabF.
(26) 3-Oxohexadecanoyl-[acp] <=> (3R)-3-Hydroxypalmitoyl-[acyl-carrier protein]. Reaction R04543.
(27) (3R)-3-Hydroxypalmitoyl-[acyl-carrier protein] <=> trans-Hexadec-2-enoyl-[acp]. (3R)-3-Hydroxypalmitoyl-[acyl-carrier protein] <=> trans-Hexadec-2-enoyl-[acp] + H2O (R04544, EC 4.2.1.59). Catalysed by 3-hydroxyacyl-[acyl-carrier protein] dehydratase / trans-2-decenoyl-[acyl-carrier protein] isomerase: fabA.
(28) trans-Hexadec-2-enoyl-[acp] <=> Hexadecanoyl-[acp]. Reaction R04969 or R04970.

## Reaction sequence 3 (genes listed for only part of it)
(1) 5-Phospho-alpha-D-ribose 1-diphosphate <=> 1-(5-Phospho-D-ribosyl)-ATP. 1-(5-Phospho-D-ribosyl)-ATP + Diphosphate <=> ATP + 5-Phospho-alpha-D-ribose 1-diphosphate (R01071, EC 2.4.2.17). Catalysed by ATP phosphoribosyltransferase: hisG (AB8599_10275).
(2) 1-(5-Phospho-D-ribosyl)-ATP <=> Phosphoribosyl-AMP. 1-(5-Phospho-D-ribosyl)-ATP + H2O <=> Phosphoribosyl-AMP + Diphosphate (R04035, EC 3.6.1.31). Catalysed by phosphoribosyl-AMP cyclohydrolase / phosphoribosyl-ATP pyrophosphohydrolase: hisIE (AB8599_10310).
(3) Phosphoribosyl-AMP <=> 5-(5-Phospho-D-ribosylaminoformimino)-1-(5-phosphoribosyl)-imidazole-4-carboxamide. Phosphoribosyl-AMP + H2O <=> 5-(5-Phospho-D-ribosylaminoformimino)-1-(5-phosphoribosyl)-imidazole-4-carboxamide (R04037, EC 3.5.4.19). Catalysed by phosphoribosyl-AMP cyclohydrolase / phosphoribosyl-ATP pyrophosphohydrolase: hisIE.
(4) 5-(5-Phospho-D-ribosylaminoformimino)-1-(5-phosphoribosyl)-imidazole-4-carboxamide <=> N-(5'-Phospho-D-1'-ribulosylformimino)-5-amino-1-(5''-phospho-D-ribosyl)-4-imidazolecarboxamide. Reaction R04640.
(5) N-(5'-Phospho-D-1'-ribulosylformimino)-5-amino-1-(5''-phospho-D-ribosyl)-4-imidazolecarboxamide <=> D-erythro-1-(Imidazol-4-yl)glycerol 3-phosphate. N-(5'-Phospho-D-1'-ribulosylformimino)-5-amino-1-(5''-phospho-D-ribosyl)-4-imidazolecarboxamide + L-Glutamine <=> D-erythro-1-(Imidazol-4-yl)glycerol 3-phosphate + 1-(5'-Phosphoribosyl)-5-amino-4-imidazolecarboxamide + L-Glutamate (R04558, EC 4.3.2.10). Catalysed by imidazole glycerol-phosphate synthase subunit HisH: hisH (AB8599_10295).
(6) D-erythro-1-(Imidazol-4-yl)glycerol 3-phosphate <=> 3-(Imidazol-4-yl)-2-oxopropyl phosphate. D-erythro-1-(Imidazol-4-yl)glycerol 3-phosphate <=> 3-(Imidazol-4-yl)-2-oxopropyl phosphate + H2O (R03457, EC 4.2.1.19). Catalysed by imidazoleglycerol-phosphate dehydratase / histidinol-phosphatase: hisB (AB8599_10290).
(7) 3-(Imidazol-4-yl)-2-oxopropyl phosphate <=> L-Histidinol phosphate. L-Histidinol phosphate + 2-Oxoglutarate <=> 3-(Imidazol-4-yl)-2-oxopropyl phosphate + L-Glutamate (R03243, EC 2.6.1.9). Catalysed by histidinol-phosphate aminotransferase: hisC (AB8599_10285).
(8) L-Histidinol phosphate <=> L-Histidinol. L-Histidinol phosphate + H2O <=> L-Histidinol + Orthophosphate (R03013, EC 3.1.3.15). Catalysed by imidazoleglycerol-phosphate dehydratase / histidinol-phosphatase: hisB.
(9) L-Histidinol <=> L-Histidinal. L-Histidinol + NAD+ <=> L-Histidinal + NADH + H+ (R03012, EC 1.1.1.23). Catalysed by histidinol dehydrogenase: hisD (AB8599_10280).
(10) L-Histidinal <=> L-Histidine. L-Histidinal + H2O + NAD+ <=> L-Histidine + NADH + H+ (R01163, EC 1.1.1.23). Catalysed by histidinol dehydrogenase: hisD.

## Reaction sequence 4
(1) GTP <=> Formamidopyrimidine nucleoside triphosphate. GTP + H2O <=> Formamidopyrimidine nucleoside triphosphate (R00428, EC 3.5.4.16). Catalysed by GTP cyclohydrolase IA: folE (AB8599_08510).
(2) Formamidopyrimidine nucleoside triphosphate <=> 2,5-Diaminopyrimidine nucleoside triphosphate. Formamidopyrimidine nucleoside triphosphate + H2O <=> 2,5-Diaminopyrimidine nucleoside triphosphate + Formate (R05046, EC 3.5.4.16). Catalysed by GTP cyclohydrolase IA: folE.
(3) 2,5-Diaminopyrimidine nucleoside triphosphate <=> 2,5-Diamino-6-(5'-triphosphoryl-3',4'-trihydroxy-2'-oxopentyl)-amino-4-oxopyrimidine (R05048, EC 3.5.4.16). Catalysed by GTP cyclohydrolase IA: folE.
(4) 2,5-Diamino-6-(5'-triphosphoryl-3',4'-trihydroxy-2'-oxopentyl)-amino-4-oxopyrimidine <=> 7,8-Dihydroneopterin 3'-triphosphate. 7,8-Dihydroneopterin 3'-triphosphate + H2O <=> 2,5-Diamino-6-(5'-triphosphoryl-3',4'-trihydroxy-2'-oxopentyl)-amino-4-oxopyrimidine (R04639, EC 3.5.4.16). Catalysed by GTP cyclohydrolase IA: folE.
(5) 7,8-Dihydroneopterin 3'-triphosphate <=> 6-Carboxy-5,6,7,8-tetrahydropterin. 7,8-Dihydroneopterin 3'-triphosphate + H2O <=> 6-Carboxy-5,6,7,8-tetrahydropterin + Acetaldehyde + Triphosphate (R09959, EC 4.1.2.50). Catalysed by 6-pyruvoyltetrahydropterin/6-carboxytetrahydropterin synthase: queD (AB8599_08490).
(6) 6-Carboxy-5,6,7,8-tetrahydropterin <=> 7-Carboxy-7-carbaguanine. 6-Carboxy-5,6,7,8-tetrahydropterin <=> 7-Carboxy-7-carbaguanine + Ammonia (R10002, EC 4.3.99.3). Catalysed by 7-carboxy-7-deazaguanine synthase: queE (AB8599_08485).
(7) 7-Carboxy-7-carbaguanine <=> 7-Cyano-7-carbaguanine. 2 ATP + Ammonia + 7-Carboxy-7-carbaguanine <=> 2 AMP + 2 Diphosphate + 7-Cyano-7-carbaguanine (R09978, EC 6.3.4.20). Catalysed by 7-cyano-7-deazaguanine synthase: queC (AB8599_04165).
(8) 7-Cyano-7-carbaguanine <=> 7-Aminomethyl-7-carbaguanine. 7-Aminomethyl-7-carbaguanine + 2 NADP+ <=> 7-Cyano-7-carbaguanine + 2 NADPH + 2 H+ (R07605, EC 1.7.1.13). Catalysed by 7-cyano-7-deazaguanine reductase: queF (AB8599_12305).

## Reaction sequence 5 (genes listed for only part of it)
(1) UDP-N-acetyl-alpha-D-glucosamine <=> UDP-3-O-(3-hydroxytetradecanoyl)-N-acetylglucosamine. (3R)-3-Hydroxytetradecanoyl-[acyl-carrier protein] + UDP-N-acetyl-alpha-D-glucosamine <=> Acyl-carrier protein + UDP-3-O-(3-hydroxytetradecanoyl)-N-acetylglucosamine (R04567, EC 2.3.1.129). Catalysed by UDP-N-acetylglucosamine acyltransferase: lpxA (AB8599_12185).
(2) UDP-3-O-(3-hydroxytetradecanoyl)-N-acetylglucosamine <=> UDP-3-O-(3-hydroxytetradecanoyl)-D-glucosamine. UDP-3-O-(3-hydroxytetradecanoyl)-N-acetylglucosamine + H2O <=> UDP-3-O-(3-hydroxytetradecanoyl)-D-glucosamine + Acetate (R04587, EC 3.5.1.108). Catalysed by UDP-3-O-[3-hydroxymyristoyl] N-acetylglucosamine deacetylase: lpxC (AB8599_13700).
(3) UDP-3-O-(3-hydroxytetradecanoyl)-D-glucosamine <=> UDP-2,3-bis(3-hydroxytetradecanoyl)glucosamine. Reaction R04550.
(4) UDP-2,3-bis(3-hydroxytetradecanoyl)glucosamine <=> Lipid X. Reaction R04549.
(5) UDP-2,3-bis(3-hydroxytetradecanoyl)glucosamine + Lipid X <=> Lipid A disaccharide. UDP-2,3-bis(3-hydroxytetradecanoyl)glucosamine + Lipid X <=> UDP + Lipid A disaccharide (R04606, EC 2.4.1.182). Catalysed by lipid-A-disaccharide synthase: lpxB (AB8599_12180).
(6) Lipid A disaccharide <=> 2,3,2'3'-Tetrakis(3-hydroxytetradecanoyl)-D-glucosaminyl-1,6-beta-D-glucosamine 1,4'-bisphosphate. ATP + Lipid A disaccharide <=> ADP + 2,3,2'3'-Tetrakis(3-hydroxytetradecanoyl)-D-glucosaminyl-1,6-beta-D-glucosamine 1,4'-bisphosphate (R04657, EC 2.7.1.130). Catalysed by tetraacyldisaccharide 4'-kinase: lpxK (AB8599_06640).
(7) 2,3,2'3'-Tetrakis(3-hydroxytetradecanoyl)-D-glucosaminyl-1,6-beta-D-glucosamine 1,4'-bisphosphate <=> 3-Deoxy-D-manno-octulosonyl-lipid IV(A). 2,3,2'3'-Tetrakis(3-hydroxytetradecanoyl)-D-glucosaminyl-1,6-beta-D-glucosamine 1,4'-bisphosphate + CMP-3-deoxy-D-manno-octulosonate <=> 3-Deoxy-D-manno-octulosonyl-lipid IV(A) + CMP (R04658, EC 2.4.99.12). Catalysed by 3-deoxy-D-manno-octulosonic-acid transferase: waaA (AB8599_14990).
(8) 3-Deoxy-D-manno-octulosonyl-lipid IV(A) <=> KDO2-lipid IVA. 3-Deoxy-D-manno-octulosonyl-lipid IV(A) + CMP-3-deoxy-D-manno-octulosonate <=> KDO2-lipid IVA + CMP (R05074, EC 2.4.99.13). Catalysed by 3-deoxy-D-manno-octulosonic-acid transferase: waaA.
(9) KDO2-lipid IVA <=> Lauroyl-KDO2-lipid IV(A). Reaction R05146.
(10) Lauroyl-KDO2-lipid IV(A) <=> KDO2-lipid A. Tetradecanoyl-[acp] + Lauroyl-KDO2-lipid IV(A) <=> KDO2-lipid A + Acyl-carrier protein (R05075, EC 2.3.1.243). Catalysed by lauroyl-Kdo2-lipid IVA myristoyltransferase: lpxM (AB8599_14935).

## Reaction sequence 6
(1) Oxaloacetate + Acetyl-CoA <=> Citrate. Citrate + CoA <=> Acetyl-CoA + H2O + Oxaloacetate (R00351, EC 2.3.3.5). Catalysed by 2-methylcitrate synthase: prpC (AB8599_06030).
(2) Citrate <=> Isocitrate. Citrate <=> cis-Aconitate + H2O (R01325, EC 4.2.1.3). Catalysed by aconitate hydratase 2 / 2-methylisocitrate dehydratase: acnB (AB8599_13605). Then: Isocitrate <=> cis-Aconitate + H2O (R01900, EC 4.2.1.3). Catalysed by aconitate hydratase 2 / 2-methylisocitrate dehydratase: acnB. Alternatively: Citrate <=> Isocitrate (R01324, EC 4.2.1.3). Catalysed by aconitate hydratase 2 / 2-methylisocitrate dehydratase: acnB.
(3) Isocitrate <=> 2-Oxoglutarate. Isocitrate + NADP+ <=> Oxalosuccinate + NADPH + H+ (R01899, EC 1.1.1.42). Catalysed by isocitrate dehydrogenase: icd (AB8599_04945). Then: Oxalosuccinate <=> 2-Oxoglutarate + CO2 (R00268, EC 1.1.1.42). Catalysed by isocitrate dehydrogenase: icd. Alternatively: Isocitrate + NADP+ <=> 2-Oxoglutarate + CO2 + NADPH + H+ (R00267, EC 1.1.1.42). Catalysed by isocitrate dehydrogenase: icd.

## Reaction sequence 7 (genes listed for only part of it)
(1) 5-Phospho-alpha-D-ribose 1-diphosphate + L-Glutamine <=> 5-Phosphoribosylamine. 5-Phosphoribosylamine + Diphosphate + L-Glutamate <=> L-Glutamine + 5-Phospho-alpha-D-ribose 1-diphosphate + H2O (R01072, EC 2.4.2.14). Catalysed by amidophosphoribosyltransferase: purF (AB8599_11270).
(2) 5-Phosphoribosylamine <=> 5'-Phosphoribosylglycinamide. Reaction R04144.
(3) 5'-Phosphoribosylglycinamide <=> 5'-Phosphoribosyl-N-formylglycinamide. Reaction R04325 or R06974.
(4) 5'-Phosphoribosyl-N-formylglycinamide <=> 2-(Formamido)-N1-(5'-phosphoribosyl)acetamidine. ATP + 5'-Phosphoribosyl-N-formylglycinamide + L-Glutamine + H2O <=> ADP + Orthophosphate + 2-(Formamido)-N1-(5'-phosphoribosyl)acetamidine + L-Glutamate (R04463, EC 6.3.5.3). Catalysed by phosphoribosylformylglycinamidine synthase: purL (AB8599_03335).
(5) 2-(Formamido)-N1-(5'-phosphoribosyl)acetamidine <=> Aminoimidazole ribotide. ATP + 2-(Formamido)-N1-(5'-phosphoribosyl)acetamidine <=> ADP + Orthophosphate + Aminoimidazole ribotide (R04208, EC 6.3.3.1). Catalysed by phosphoribosylformylglycinamidine cyclo-ligase: purM (AB8599_11985).
(6) Aminoimidazole ribotide <=> 5-Carboxyamino-1-(5-phospho-D-ribosyl)imidazole. Reaction R07404.
(7) 5-Carboxyamino-1-(5-phospho-D-ribosyl)imidazole <=> 1-(5-Phospho-D-ribosyl)-5-amino-4-imidazolecarboxylate. Reaction R07405.
(8) 1-(5-Phospho-D-ribosyl)-5-amino-4-imidazolecarboxylate <=> 1-(5'-Phosphoribosyl)-5-amino-4-(N-succinocarboxamide)-imidazole. Reaction R04591.
(9) 1-(5'-Phosphoribosyl)-5-amino-4-(N-succinocarboxamide)-imidazole <=> 1-(5'-Phosphoribosyl)-5-amino-4-imidazolecarboxamide. 1-(5'-Phosphoribosyl)-5-amino-4-(N-succinocarboxamide)-imidazole <=> Fumarate + 1-(5'-Phosphoribosyl)-5-amino-4-imidazolecarboxamide (R04559, EC 4.3.2.2). Catalysed by adenylosuccinate lyase: purB (AB8599_04925).
(10) 1-(5'-Phosphoribosyl)-5-amino-4-imidazolecarboxamide <=> 1-(5'-Phosphoribosyl)-5-formamido-4-imidazolecarboxamide. 10-Formyltetrahydrofolate + 1-(5'-Phosphoribosyl)-5-amino-4-imidazolecarboxamide <=> Tetrahydrofolate + 1-(5'-Phosphoribosyl)-5-formamido-4-imidazolecarboxamide (R04560, EC 2.1.2.3). Catalysed by phosphoribosylaminoimidazolecarboxamide formyltransferase / IMP cyclohydrolase: purH (AB8599_00825).
(11) 1-(5'-Phosphoribosyl)-5-formamido-4-imidazolecarboxamide <=> IMP. IMP + H2O <=> 1-(5'-Phosphoribosyl)-5-formamido-4-imidazolecarboxamide (R01127, EC 3.5.4.10). Catalysed by phosphoribosylaminoimidazolecarboxamide formyltransferase / IMP cyclohydrolase: purH.

## Reaction sequence 8
(1) L-Glutamine <=> Carbamoyl phosphate. 2 ATP + L-Glutamine + HCO3- + H2O <=> 2 ADP + Orthophosphate + L-Glutamate + Carbamoyl phosphate (R00575, EC 6.3.5.5). Catalysed by carbamoyl-phosphate synthase large subunit: carB (AB8599_02540); carbamoyl-phosphate synthase small subunit: carA (AB8599_02535).
(2) Carbamoyl phosphate <=> N-Carbamoyl-L-aspartate. Carbamoyl phosphate + L-Aspartate <=> Orthophosphate + N-Carbamoyl-L-aspartate (R01397, EC 2.1.3.2). Catalysed by aspartate carbamoyltransferase catalytic subunit: pyrB (AB8599_02025); aspartate carbamoyltransferase regulatory subunit: pyrI (AB8599_02020).
(3) N-Carbamoyl-L-aspartate <=> (S)-Dihydroorotate. (S)-Dihydroorotate + H2O <=> N-Carbamoyl-L-aspartate (R01993, EC 3.5.2.3). Catalysed by dihydroorotase: pyrC (AB8599_16185).
(4) (S)-Dihydroorotate <=> Orotate. (S)-Dihydroorotate + Quinone <=> Orotate + Hydroquinone (R01868, EC 1.3.5.2). Catalysed by dihydroorotate dehydrogenase: pyrD (AB8599_07270).
(5) Orotate + 5-Phospho-alpha-D-ribose 1-diphosphate <=> Orotidine 5'-phosphate. Orotidine 5'-phosphate + Diphosphate <=> Orotate + 5-Phospho-alpha-D-ribose 1-diphosphate (R01870, EC 2.4.2.10). Catalysed by orotate phosphoribosyltransferase: pyrE (AB8599_15060).
(6) Orotidine 5'-phosphate <=> UMP. Orotidine 5'-phosphate <=> UMP + CO2 (R00965, EC 4.1.1.23). Catalysed by orotidine-5'-phosphate decarboxylase: pyrF (AB8599_05265).

## Reaction sequence 9 (genes listed for only part of it)
(1) L-Aspartate <=> 4-Phospho-L-aspartate. ATP + L-Aspartate <=> ADP + 4-Phospho-L-aspartate (R00480, EC 2.7.2.4). Catalysed by bifunctional aspartokinase / homoserine dehydrogenase 1: thrA (AB8599_02305).
(2) 4-Phospho-L-aspartate <=> L-Aspartate 4-semialdehyde. Reaction R02291.
(3) L-Aspartate 4-semialdehyde <=> (2S,4S)-4-Hydroxy-2,3,4,5-tetrahydrodipicolinate. Reaction R10147.
(4) (2S,4S)-4-Hydroxy-2,3,4,5-tetrahydrodipicolinate <=> 2,3,4,5-Tetrahydrodipicolinate. 2,3,4,5-Tetrahydrodipicolinate + NAD+ + H2O <=> (2S,4S)-4-Hydroxy-2,3,4,5-tetrahydrodipicolinate + NADH + H+ (R04198, EC 1.17.1.8). Catalysed by 4-hydroxy-tetrahydrodipicolinate reductase: dapB (AB8599_02530). Alternatively: 2,3,4,5-Tetrahydrodipicolinate + NADP+ + H2O <=> (2S,4S)-4-Hydroxy-2,3,4,5-tetrahydrodipicolinate + NADPH + H+ (R04199, EC 1.17.1.8). Catalysed by 4-hydroxy-tetrahydrodipicolinate reductase: dapB.
(5) 2,3,4,5-Tetrahydrodipicolinate <=> N-Succinyl-2-L-amino-6-oxoheptanedioate. Succinyl-CoA + 2,3,4,5-Tetrahydrodipicolinate + H2O <=> CoA + N-Succinyl-2-L-amino-6-oxoheptanedioate (R04365, EC 2.3.1.117). Catalysed by 2,3,4,5-tetrahydropyridine-2,6-dicarboxylate N-succinyltransferase: dapD (AB8599_12465).
(6) N-Succinyl-2-L-amino-6-oxoheptanedioate <=> N-Succinyl-LL-2,6-diaminoheptanedioate. Reaction R04475.
(7) N-Succinyl-LL-2,6-diaminoheptanedioate <=> LL-2,6-Diaminoheptanedioate. N-Succinyl-LL-2,6-diaminoheptanedioate + H2O <=> Succinate + LL-2,6-Diaminoheptanedioate (R02734, EC 3.5.1.18). Catalysed by succinyl-diaminopimelate desuccinylase: dapE (AB8599_11900).
(8) LL-2,6-Diaminoheptanedioate <=> meso-2,6-Diaminoheptanedioate (R02735, EC 5.1.1.7). Catalysed by diaminopimelate epimerase: dapF (AB8599_00310).
(9) meso-2,6-Diaminoheptanedioate <=> L-Lysine. Reaction R00451.

## Reaction sequence 10 (genes listed for only part of it)
(1) Phosphoenolpyruvate + D-Erythrose 4-phosphate <=> 2-Dehydro-3-deoxy-D-arabino-heptonate 7-phosphate. Phosphoenolpyruvate + D-Erythrose 4-phosphate + H2O <=> 2-Dehydro-3-deoxy-D-arabino-heptonate 7-phosphate + Orthophosphate (R01826, EC 2.5.1.54). Catalysed by 3-deoxy-7-phosphoheptulonate synthase: aroF (AB8599_09485).
(2) 2-Dehydro-3-deoxy-D-arabino-heptonate 7-phosphate <=> 3-Dehydroquinate. 2-Dehydro-3-deoxy-D-arabino-heptonate 7-phosphate <=> 3-Dehydroquinate + Orthophosphate (R03083, EC 4.2.3.4). Catalysed by 3-dehydroquinate synthase: aroB (AB8599_14640).
(3) 3-Dehydroquinate <=> 3-Dehydroshikimate. 3-Dehydroquinate <=> 3-Dehydroshikimate + H2O (R03084, EC 4.2.1.10). Catalysed by 3-dehydroquinate dehydratase II: aroQ (AB8599_00885), aroQ (AB8599_06235).
(4) 3-Dehydroshikimate <=> Shikimate. Reaction R02413.
(5) Shikimate <=> Shikimate 3-phosphate. ATP + Shikimate <=> ADP + Shikimate 3-phosphate (R02412, EC 2.7.1.71). Catalysed by shikimate kinase: aroK (AB8599_14645).
(6) Shikimate 3-phosphate <=> 5-O-(1-Carboxyvinyl)-3-phosphoshikimate. Phosphoenolpyruvate + Shikimate 3-phosphate <=> Orthophosphate + 5-O-(1-Carboxyvinyl)-3-phosphoshikimate (R03460, EC 2.5.1.19). Catalysed by 3-phosphoshikimate 1-carboxyvinyltransferase: aroA (AB8599_05235).
(7) 5-O-(1-Carboxyvinyl)-3-phosphoshikimate <=> Chorismate. Reaction R01714.

## Reaction sequence 11
(1) Sedoheptulose 7-phosphate <=> D-glycero-beta-D-manno-Heptose 7-phosphate (R05645, EC 5.3.1.28). Catalysed by D-sedoheptulose 7-phosphate isomerase: lpcA (AB8599_12000).
(2) D-glycero-beta-D-manno-Heptose 7-phosphate <=> D-glycero-beta-D-manno-Heptose 1,7-bisphosphate. ATP + D-glycero-beta-D-manno-Heptose 7-phosphate <=> ADP + D-glycero-beta-D-manno-Heptose 1,7-bisphosphate (R05646, EC 2.7.1.167). Catalysed by D-beta-D-heptose 7-phosphate kinase / D-beta-D-heptose 1-phosphate adenosyltransferase: hldE (AB8599_01965).

Name of this pathway: Metabolic pathways - Enterovibrio litoreus
KEGG pathway elit01100
Class: Pathway map
